Path2Models BMID000000140962: Reactions with no subsystem (part 5 of 6)
Organism: Geobacter uraniireducens (strain Rf4)
757 reactions and 587 genes.

504. MNXR64039_i, EC 1.1.1.100
   H(+) + a cis-delta13-3-oxo-C32:1-[acp] + NADPH <=> a cis-delta13-3-hydroxyC32:1-[acp] + NADP(+)  (intracellular)
   Genes: MetaCyc_GI6A_1898_MONOMER

505. MNXR23888_i, EC 1.1.1.100
   H(+) + a 3-oxo-petroslinoyl-[acp] + NADPH <=> a (R)-3-hydroxypetroselinoyl-[acp] + NADP(+)  (intracellular)
   Genes: MetaCyc_GI6A_1898_MONOMER

506. MNXR23889_i, EC 4.2.1.-
   a petrosel-2-enoyl-[acp] + H2O <=> a (R)-3-hydroxypetroselinoyl-[acp]  (intracellular)

507. MNXR21506_i, EC 1.1.1.100
   H(+) + a 3-oxo-glutaryl-[acp] methyl ester + NADPH <=> a 3R-hydroxyglutaryl-[acp] methyl ester + NADP(+)  (intracellular)
   Genes: MetaCyc_GI6A_1898_MONOMER

508. MNXR21507_i, EC 4.2.1.59
   a 3R-hydroxyglutaryl-[acp] methyl ester <=> an enoylglutaryl-[acp] methyl ester + H2O  (intracellular)

509. MNXR64079_i, EC 1.1.1.100
   H(+) + a cis,cis-delta17,29-3-oxo-C48:2-[acp] + NADPH <=> a cis,cis-delta17,29-3-hydroxyC48:2-[acp] + NADP(+)  (intracellular)
   Genes: MetaCyc_GI6A_1898_MONOMER

510. MNXR64035_i, EC 1.1.1.100
   H(+) + a cis-delta9-3-oxo-C28:1-[acp] + NADPH <=> a cis-delta9-3-hydroxyC28:1-[acp] + NADP(+)  (intracellular)
   Genes: MetaCyc_GI6A_1898_MONOMER

511. RXN0-7021
   2-dehydro-L-idonate + NADPH + H(+) <=> L-idonate + NADP(+)  (intracellular)
   Genes: MetaCyc_GI6A_3913_MONOMER

512. MNXR64021_i, EC 1.1.1.100
   H(+) + a cis-delta11-3-oxo-C30:1-[acp] + NADPH <=> a cis-delta11-3-hydroxyC30:1-[acp] + NADP(+)  (intracellular)
   Genes: MetaCyc_GI6A_1898_MONOMER

513. RXN0-7020
   2,5-didehydro-D-gluconate + NADPH + H(+) <=> 2-dehydro-L-idonate + NADP(+)  (intracellular)
   Genes: MetaCyc_GI6A_4432_MONOMER

514. 5-dehydro-D-gluconate:NADP+ 2-oxidoreductase (MNXR10005_i), EC 1.1.1.-, 1.1.1.215
   H(+) + NADPH + 2,5-didehydro-D-gluconate <=> NADP(+) + 5-dehydro-D-gluconate  (intracellular)
   Genes: MetaCyc_GI6A_3913_MONOMER
   KEGG R08879

515. MNXR64012_i, EC 1.1.1.100
   H(+) + a cis-delta19-3-oxo-C38:1-[acp] + NADPH <=> a cis-delta19-3-hydroxyC38:1-[acp] + NADP(+)  (intracellular)
   Genes: MetaCyc_GI6A_1898_MONOMER

516. MNXR64031_i, EC 1.1.1.100
   H(+) + a cis,cis-delta13,25-3-oxo-C44:2-[acp] + NADPH <=> a cis,cis-delta13,25-3-hydroxyC44:2-[acp] + NADP(+)  (intracellular)
   Genes: MetaCyc_GI6A_1898_MONOMER

517. MNXR23892_i, EC 1.1.1.100
   H(+) + a 3-oxo-cis-vaccenoyl-[acp] + NADPH <=> a (R)-3-hydroxy-cis-vaccenoyl-[acp] + NADP(+)  (intracellular)
   Genes: MetaCyc_GI6A_1898_MONOMER

518. MNXR23893_i, EC 4.2.1.59
   a (R)-3-hydroxy-cis-vaccenoyl-[acp] <=> a cis-vaccen-2-enoyl-[acp] + H2O  (intracellular)

519. MNXR23894_i
   H(+) + a cis-vaccen-2-enoyl-[acp] + NADPH <=> a cis-vaccenoyl-[acp] + NADP(+)  (intracellular)

520. MNXR37890_i, EC 3.1.2.14
   H(+) + cis-vaccenate + holo-[acyl-carrier protein] <=> a cis-vaccenoyl-[acp] + H2O  (intracellular)

521. MNXR20965_i, EC 1.1.1.100
   H(+) + a 3-oxo-cis-Δ7-tetradecenoyl-[acp] + NADPH <=> a 3R-hydroxy cis Δ7-tetradecenoyl-[acp] + NADP(+)  (intracellular)
   Genes: MetaCyc_GI6A_1898_MONOMER

522. MNXR20966_i, EC 4.2.1.59
   a 3R-hydroxy cis Δ7-tetradecenoyl-[acp] <=> a trans-Δ3-cis-Δ7-tetradecenoyl-[acp] + H2O  (intracellular)

523. MNXR64091_i, EC 1.1.1.100
   H(+) + a cis,cis-delta19,31-3-oxo-C50:2-[acp] + NADPH <=> a cis,cis-delta19,31-3-hydroxyC50:2-[acp] + NADP(+)  (intracellular)
   Genes: MetaCyc_GI6A_1898_MONOMER

524. MNXR20971_i, EC 1.3.1.10
   H(+) + a trans-Δ3-cis-Δ9-hexadecenoyl-[acp] + NADPH <=> NADP(+) + a palmitoleoyl-[acp]  (intracellular)

525. MNXR36778_i, EC 2.3.1.179
   a 3-oxo-cis-vaccenoyl-[acp] + CO(2) + holo-[acyl-carrier protein] <=> a palmitoleoyl-[acp] + a malonyl-[acp]  (intracellular)

526. MNXR64033_i, EC 2.3.1.41
   a cis-delta7-C26:1-[acp] + a malonyl-[acp] <=> a cis-delta9-3-oxo-C28:1-[acp] + CO(2) + holo-[acyl-carrier protein]  (intracellular)
   Genes: MetaCyc_GI6A_137_MONOMER or MetaCyc_GI6A_1896_MONOMER or MetaCyc_GI6A_2034_MONOMER

527. MNXR64084_i, EC 2.3.1.41
   a cis-delta15-C34:1-[acp] + a malonyl-[acp] <=> a cis-delta17-3-oxo-C36:1-[acp] + CO(2) + holo-[acyl-carrier protein]  (intracellular)
   Genes: MetaCyc_GI6A_137_MONOMER or MetaCyc_GI6A_1896_MONOMER or MetaCyc_GI6A_2034_MONOMER

528. MNXR64086_i, EC 1.1.1.100
   H(+) + a cis-delta17-3-oxo-C36:1-[acp] + NADPH <=> a cis-delta17-3-hydroxyC36:1-[acp] + NADP(+)  (intracellular)

529. MNXR64085_i, EC 1.1.1.100
   H(+) + a cis,cis-delta11,29-3-oxo-C48:2-[acp] + NADPH <=> a cis,cis-delta11,29-3-hydroxy C48:2-[acp] + NADP(+)  (intracellular)
   Genes: MetaCyc_GI6A_1898_MONOMER

530. MNXR64074_i, EC 1.1.1.100
   H(+) + a cis,cis-delta21,39-3-oxo-C58:2-[acp] + NADPH <=> a cis,cis-delta21,39-3-hydroxyC58:2-[acp] + NADP(+)  (intracellular)
   Genes: MetaCyc_GI6A_1898_MONOMER

531. MNXR64040_i, EC 1.1.1.100
   H(+) + a cis,cis-delta7,19-3-oxo-C38:2-[acp] + NADPH <=> a cis,cis-delta7,19-3-hydroxyC38:2-[acp] + NADP(+)  (intracellular)
   Genes: MetaCyc_GI6A_1898_MONOMER

532. MNXR21510_i, EC 1.1.1.100
   H(+) + a 3-oxo-pimelyl-[acp] methyl ester + NADPH <=> a 3R-hydroxypimelyl-[acp] methyl ester + NADP(+)  (intracellular)
   Genes: MetaCyc_GI6A_1898_MONOMER

533. MNXR21511_i, EC 4.2.1.59
   a 3R-hydroxypimelyl-[acp] methyl ester <=> an enoylpimelyl-[acp] methyl ester + H2O  (intracellular)

534. MNXR61626_i, EC 1.1.1.157
   H(+) + NADPH + acetoacetyl-CoA <=> (S)-3-hydroxybutanoyl-CoA(4-) + NADP(+)  (intracellular)
   Genes: MetaCyc_GI6A_3085_MONOMER

535. MNXR64024_i, EC 1.1.1.100
   H(+) + a cis,cis-delta5,23-3-oxo-C42:2-[acp] + NADPH <=> a cis,cis-delta5,23-3-hydroxyC42:2-[acp] + NADP(+)  (intracellular)
   Genes: MetaCyc_GI6A_1898_MONOMER

536. MNXR24132_i, EC 1.3.1.10
   H(+) + a trans-Δ3-cis-Δ5-dodecenoyl-[acp] + NADPH <=> a cis-Δ5-dodecenoyl-[acp] + NADP(+)  (intracellular)

537. MNXR37315_i, EC 2.3.1.41
   a 3-oxo-cis-Δ7-tetradecenoyl-[acp] + CO(2) + holo-[acyl-carrier protein] <=> a cis-Δ5-dodecenoyl-[acp] + a malonyl-[acp]  (intracellular)
   Genes: MetaCyc_GI6A_1900_MONOMER or MetaCyc_GI6A_2564_MONOMER or MetaCyc_GI6A_2565_MONOMER or MetaCyc_GI6A_3138_MONOMER or MetaCyc_GI6A_3140_MONOMER or MetaCyc_GI6A_3655_MONOMER or MetaCyc_GI6A_3656_MONOMER or MetaCyc_GI6A_137_MONOMER or MetaCyc_GI6A_1896_MONOMER or MetaCyc_GI6A_2034_MONOMER

538. MNXR64009_i, EC 2.3.1.41
   a cis-delta17-C36:1-[acp] + a malonyl-[acp] <=> a cis-delta19-3-oxo-C38:1-[acp] + CO(2) + holo-[acyl-carrier protein]  (intracellular)
   Genes: MetaCyc_GI6A_137_MONOMER or MetaCyc_GI6A_1896_MONOMER or MetaCyc_GI6A_2034_MONOMER

539. MNXR37790_i
   a 3-oxo-petroslinoyl-[acp] + CO(2) + holo-[acyl-carrier protein] <=> a Δ4-hexadecenoyl-[acp] + a malonyl-[acp]  (intracellular)

540. MNXR64020_i, EC 2.3.1.41
   a cis-delta11-3-oxo-C30:1-[acp] + CO(2) + holo-[acyl-carrier protein] <=> a cis-delta9-C28:1-[acp] + a malonyl-[acp]  (intracellular)
   Genes: MetaCyc_GI6A_137_MONOMER or MetaCyc_GI6A_1896_MONOMER or MetaCyc_GI6A_2034_MONOMER

541. MNXR64045_i, EC 2.3.1.41
   a cis-delta5-C24:1-[acp] + a malonyl-[acp] <=> a cis-delta7-3-oxo-C26:1-[acp] + CO(2) + holo-[acyl-carrier protein]  (intracellular)
   Genes: MetaCyc_GI6A_137_MONOMER or MetaCyc_GI6A_1896_MONOMER or MetaCyc_GI6A_2034_MONOMER

542. MNXR37931_i
   a cis-Δ3-decenoyl-[acp] + a malonyl-[acp] <=> a 3-oxo-cis-Δ5-dodecenoyl-[acp] + CO(2) + holo-[acyl-carrier protein]  (intracellular)

543. MNXR37885_i, EC 2.3.1.41
   CO(2) + a 3-oxo-palmitoyl-[acp] + holo-[acyl-carrier protein] <=> a myristoyl-[acp] + a malonyl-[acp]  (intracellular)

544. MNXR37202_i, EC 2.3.1.-
   (KDO)2-(palmitoleoyl-myristoyl)-lipid A + holo-[acyl-carrier protein] <=> a myristoyl-[acp] + (KDO)2-(palmitoleoyl)-lipid IVA  (intracellular)

545. MNXR37201_i, EC 2.3.1.-
   holo-[acyl-carrier protein] + Kdo2-lipid A(6-) <=> (KDO)2-(lauroyl)-lipid IVA + a myristoyl-[acp]  (intracellular)
   Genes: MetaCyc_GI6A_3274_MONOMER or MetaCyc_GI6A_3663_MONOMER

546. MNXR23953_i, EC 1.3.1.9
   H(+) + NADH(2-) + a trans tetradec-2-enoyl-[acp] <=> a myristoyl-[acp] + NAD(+)  (intracellular)

547. L-Histidinol:NAD+ oxidoreductase (MNXR2968_i), EC 1.1.1.23
   3 H(+) + 2 NADH(2-) + L-histidine zwitterion <=> L-histidinol(1+) + H2O + 2 NAD(+)  (intracellular)
   Genes: MetaCyc_GI6A_4112_MONOMER
   KEGG R01158

548. MNXR26379_i, EC 1.17.1.4
   2 H(+) + NADH(2-) + urate <=> 9H-xanthine + H2O + NAD(+)  (intracellular)
   Genes: MetaCyc_GI6A_1007_MONOMER

549. MNXR62693_i, EC 1.2.1.-
   4 H(+) + NADH(2-) + 3-oxocholest-4-en-26-oate <=> 3-oxocholest-4-en-26-al + H2O + NAD(+)  (intracellular)

550. MNXR62694_i, EC 1.1.1.-
   H(+) + NADH(2-) + dioxygen + 3-oxocholest-4-en-26-ol <=> 3-oxocholest-4-en-26-al + 2 H2O + NAD(+)  (intracellular)

551. MNXR22320_i, EC 1.1.1.35
   H(+) + NADH(2-) + 3,24-dioxocholest-4-en-26-oyl-CoA <=> NAD(+) + 24-hydroxy-3-oxocholest-4-en-26-oyl-CoA  (intracellular)

552. MNXR22319_i, EC 4.2.1.-
   H2O + 3-oxocholest-4,24-dien-26-oyl-CoA <=> 24-hydroxy-3-oxocholest-4-en-26-oyl-CoA  (intracellular)

553. MNXR22345_i, EC 1.1.1.35
   H(+) + NADH(2-) + 3-[(3aS,4S,5R,7aS)-5-hydroxy-7a-methyl-1-oxo-octahydro-1H-inden-4-yl]-3-oxopropanoyl-CoA <=> NAD(+) + 3-[(3aS,4S,5R,7aS)-5-hydroxy-7a-methyl-1-oxo-octahydro-1H-inden-4-yl]-3-hydroxypropanoyl-CoA  (intracellular)

554. MNXR22344_i, EC 4.2.1.-
   H2O + (2E)-3-[(3aS,4S,5R,7aS)-5-hydroxy-7a-methyl-1-oxo-octahydro-1H-inden-4-yl]prop-2-enoyl-CoA <=> 3-[(3aS,4S,5R,7aS)-5-hydroxy-7a-methyl-1-oxo-octahydro-1H-inden-4-yl]-3-hydroxypropanoyl-CoA  (intracellular)

555. MNXR62675_i, EC 1.2.1.-
   H(+) + NADH(2-) + propanoyl-CoA <=> CoA + NAD(+) + propanal  (intracellular)
   Genes: MetaCyc_GI6A_3587_MONOMER

556. MNXR23954_i, EC 1.3.1.9
   H(+) + NADH(2-) + a trans hexadecenoyl-[acp] <=> a palmitoyl-[acp] + NAD(+)  (intracellular)

557. MNXR37887_i, EC 3.1.2.14
   H2O + a palmitoyl-[acp] <=> H(+) + palmitate + holo-[acyl-carrier protein]  (intracellular)

558. MNXR64034_i, EC 2.3.1.41
   a cis-delta11-C30:1-[acp] + a malonyl-[acp] <=> a cis-delta13-3-oxo-C32:1-[acp] + CO(2) + holo-[acyl-carrier protein]  (intracellular)
   Genes: MetaCyc_GI6A_137_MONOMER or MetaCyc_GI6A_1896_MONOMER or MetaCyc_GI6A_2034_MONOMER

559. MNXR64047_i, EC 2.3.1.41
   a cis-delta13-C32:1-[acp] + a malonyl-[acp] <=> a cis-delta15-3-oxo-C34:1-[acp] + CO(2) + holo-[acyl-carrier protein]  (intracellular)
   Genes: MetaCyc_GI6A_137_MONOMER or MetaCyc_GI6A_1896_MONOMER or MetaCyc_GI6A_2034_MONOMER

560. MNXR64038_i, EC 2.3.1.41
   a cis-docos-3-enoyl-[acp] + a malonyl-[acp] <=> a cis-delta5-3-oxo-C24:1-[acp] + CO(2) + holo-[acyl-carrier protein]  (intracellular)
   Genes: MetaCyc_GI6A_137_MONOMER or MetaCyc_GI6A_1896_MONOMER or MetaCyc_GI6A_2034_MONOMER

561. MNXR64080_i, EC 1.1.1.100
   H(+) + a cis-delta5-3-oxo-C24:1-[acp] + NADPH <=> a cis-delta5-3-hydroxyC24:1-[acp] + NADP(+)  (intracellular)

562. MNXR64017_i, EC 1.1.1.100
   H(+) + a cis,cis-delta15,33-3-oxo-C52:2-[acp] + NADPH <=> a cis,cis-delta15,33-3-hydroxy C52:2-[acp] + NADP(+)  (intracellular)
   Genes: MetaCyc_GI6A_1898_MONOMER

563. MNXR64056_i, EC 1.1.1.100
   H(+) + a cis,cis-delta7,25-3-oxo-C44:2-[acp] + NADPH <=> a cis,cis-delta7,25-3-hydroxyC44:2-[acp] + NADP(+)  (intracellular)
   Genes: MetaCyc_GI6A_1898_MONOMER

564. MNXR20969_i, EC 1.1.1.100
   H(+) + a 3-oxo-cis-Δ9-hexadecenoyl-[acp] + NADPH <=> a 3R-hydroxy cis Δ9-hexadecenoyl-[acp] + NADP(+)  (intracellular)

565. MNXR20970_i, EC 4.2.1.59
   a 3R-hydroxy cis Δ9-hexadecenoyl-[acp] <=> a trans-Δ3-cis-Δ9-hexadecenoyl-[acp] + H2O  (intracellular)

566. MNXR62733_i, EC 1.1.1.100
   H(+) + NADPH + 3-oxo-eicosatrienoyl-CoA <=> NADP(+) + 3-hydroxy-eicosatrienoyl-CoA  (intracellular)
   Genes: MetaCyc_GI6A_1898_MONOMER

567. MNXR62989_i, EC 1.1.1.100
   H(+) + NADPH + 3-oxo-docosapentaenoyl-CoA <=> NADP(+) + 3-hydroxy-docosapentaenoyl-CoA  (intracellular)
   Genes: MetaCyc_GI6A_1898_MONOMER

568. RXN-14014
   (4S)-4-hydroxy-2,3,4,5-tetrahydro-(2S)-dipicolinate + NADPH + H(+) <=> (S)-2,3,4,5-tetrahydrodipicolinate(2-) + NADP(+) + H2O  (intracellular)
   Genes: MetaCyc_GI6A_237_MONOMER

569. MNXR61508_i, EC 2.3.1.41
   CO(2) + a 3-oxoacyl-[acp] + holo-[acyl-carrier protein] <=> a malonyl-[acp] + acyl-[acyl-carrier protein]  (intracellular)
   Genes: MetaCyc_GI6A_1900_MONOMER or MetaCyc_GI6A_2564_MONOMER or MetaCyc_GI6A_2565_MONOMER or MetaCyc_GI6A_3138_MONOMER or MetaCyc_GI6A_3140_MONOMER or MetaCyc_GI6A_3655_MONOMER or MetaCyc_GI6A_3656_MONOMER or MetaCyc_GI6A_137_MONOMER or MetaCyc_GI6A_1896_MONOMER or MetaCyc_GI6A_2034_MONOMER

570. MNXR47463_i, EC 2.3.1.41
   CO(2) + an acetoacetyl-[acp] + holo-[acyl-carrier protein] <=> acetyl-[acyl-carrier protein] + a malonyl-[acp]  (intracellular)
   Genes: MetaCyc_GI6A_1900_MONOMER or MetaCyc_GI6A_2564_MONOMER or MetaCyc_GI6A_2565_MONOMER or MetaCyc_GI6A_3138_MONOMER or MetaCyc_GI6A_3140_MONOMER or MetaCyc_GI6A_3655_MONOMER or MetaCyc_GI6A_3656_MONOMER or MetaCyc_GI6A_1594_MONOMER

571. MNXR63775_i, EC 3.1.2.14
   H2O + a stearoyl-[acp] <=> H(+) + stearate + holo-[acyl-carrier protein]  (intracellular)

572. MNXR62608_i, EC 4.1.1.32
   CO(2) + phosphoenolpyruvate + IDP <=> ITP(3-) + oxaloacetate  (intracellular)
   Genes: MetaCyc_GI6A_879_MONOMER

573. MNXR23951_i, EC 1.3.1.9
   H(+) + NADH(2-) + a trans-Δ2-decenoyl-[acp] <=> a decanoyl-[acp] + NAD(+)  (intracellular)

574. MNXR23950_i, EC 1.3.1.9
   H(+) + NADH(2-) + a trans oct-2-enoyl-[acp] <=> an octanoyl-[acp] + NAD(+)  (intracellular)

575. MNXR23949_i, EC 1.3.1.9
   H(+) + NADH(2-) + a trans hex-2-enoyl-[acp] <=> a hexanoyl-[acp] + NAD(+)  (intracellular)

576. MNXR22364_i, EC 1.2.1.-
   2 H(+) + NADH(2-) + 3-oxo-24-ethyl-cholest-4-en-26-oate <=> 3-oxo-24-ethyl-26-al-cholest-4-ene + H2O + NAD(+)  (intracellular)

577. MNXR22365_i, EC 1.1.1.-
   H(+) + NADH(2-) + 3-oxo-24-ethyl-26-al-cholest-4-ene <=> 3-oxo-24-ethyl-26-hydroxy-cholest-4-ene + NAD(+)  (intracellular)

578. MNXR22366_i, EC 1.14.13.-
   H(+) + NADH(2-) + 3-oxo-24-ethyl-cholest-4-ene + dioxygen <=> 3-oxo-24-ethyl-26-hydroxy-cholest-4-ene + H2O + NAD(+)  (intracellular)

579. MNXR23934_i, EC 1.3.1.9
   H(+) + NADH(2-) + a trans-octadec-2-enoyl-[acp] <=> a stearoyl-[acp] + NAD(+)  (intracellular)

580. MNXR19333_i, EC 1.13.12.16
   nitroethane + dioxygen <=> nitrite + acetaldehyde + MNXM9214_i  (intracellular)
   Genes: MetaCyc_GI6A_2037_MONOMER or MetaCyc_GI6A_3050_MONOMER

581. MNXR62049_i, EC 1.9.6.1
   nitrite + ferricytochrome <=> nitrate + ferrocytochrome  (intracellular)

582. MNXR22261_i, EC 1.4.3.19
   H(+) + 2-iminoacetate + hydrogen peroxide <=> glycine + dioxygen  (intracellular)

583. S-adenosyl-L-methionine:tRNA 5-methylaminomethyl-2-thiouridine methyltransferase (MNXR59168_i), EC 2.1.1.61
   H(+) + S-adenosyl-L-homocysteine + tRNA containing 5-methylaminomethyl-2-thiouridylate <=> S-adenosyl-L-methionine + a tRNA containing 5-aminomethyl-2-thiouridine  (intracellular)
   Genes: MetaCyc_GI6A_1513_MONOMER
   KEGG R00601

584. MNXR19361_i, EC 2.1.1.77
   H(+) + S-adenosyl-L-homocysteine + a protein L-β-isoaspartate α-methyl ester <=> S-adenosyl-L-methionine + a [protein]-L-β-isoaspartate  (intracellular)
   Genes: MetaCyc_GI6A_1637_MONOMER or MetaCyc_GI6A_2657_MONOMER or MetaCyc_GI6A_3379_MONOMER

585. MNXR24116_i
   H(+) + S-adenosyl-L-homocysteine + a [protein]-N5-methyl-L-glutamine <=> S-adenosyl-L-methionine + a [protein]-L-glutamine  (intracellular)
   Genes: MetaCyc_GI6A_4115_MONOMER

586. MNXR1632_i, EC 2.1.1.64
   H(+) + S-adenosyl-L-homocysteine + ubiquinol-8 <=> S-adenosyl-L-methionine + 3-demethylubiquinol-8  (intracellular)
   Genes: MetaCyc_GI6A_857_MONOMER

587. MNXR49698_i, EC 2.1.1.-
   S-adenosyl-L-homocysteine + a methylated methyl acceptor <=> S-adenosyl-L-methionine + a demethylated methyl acceptor  (intracellular)

588. MNXR5286_i, EC 2.1.1.107
   H(+) + 2 S-adenosyl-L-homocysteine + precorrin-2(7-) <=> 2 S-adenosyl-L-methionine + uroporphyrinogen III(8-)  (intracellular)
   Genes: MetaCyc_GI6A_3816_MONOMER

589. MNXR57541_i, EC 2.1.1.221
   H(+) + S-adenosyl-L-homocysteine + N1-methylguanine9 in tRNA <=> guanine9 in tRNA + S-adenosyl-L-methionine  (intracellular)
   Genes: MetaCyc_GI6A_3811_MONOMER

590. MNXR57540_i, EC 2.1.1.228
   H(+) + S-adenosyl-L-homocysteine + N1-methylguanine37 in tRNA <=> guanine37 in tRNA + S-adenosyl-L-methionine  (intracellular)
   Genes: MetaCyc_GI6A_3811_MONOMER

591. MNXR24845_i, EC 2.1.1.33
   S-adenosyl-L-homocysteine + N7-methylguanine46 in tRNA <=> guanine46 in tRNA + S-adenosyl-L-methionine  (intracellular)
   Genes: MetaCyc_GI6A_964_MONOMER

592. 2'-Deoxyribonucleoside diphosphate:oxidized-thioredoxin 2'-oxidoreductase (MNXR7457_i), EC 1.17.4.1
   thioredoxin + ribonucleoside diphosphate <=> thioredoxin disulfide + H2O + 2'-deoxyribonucleoside diphosphate  (intracellular)
   Genes: MetaCyc_GI6A_187_MONOMER or MetaCyc_GI6A_2296_MONOMER
   KEGG R04294

593. MNXR63596_i, EC 1.8.4.11
   thioredoxin + a protein-L-methionine-(S)-S-oxide <=> thioredoxin disulfide + H2O + L-methionine zwitterion  (intracellular)
   Genes: MetaCyc_GI6A_1053_MONOMER or MetaCyc_GI6A_1770_MONOMER or MetaCyc_GI6A_4128_MONOMER

594. MNXR61744_i, EC 3.4.11.18
   H2O + a protein with N-terminal methionine <=> L-methionine zwitterion + a peptide  (intracellular)
   Genes: MetaCyc_GI6A_1103_MONOMER

595. O-acetyl-L-homoserine:methanethiol 3-amino-3-carboxypropyltransferase (MNXR585_i), EC 2.5.1.49, 4.2.99.10
   H(+) + acetate + L-methionine zwitterion <=> methanethiol + O-acetyl-L-homoserine zwitterion  (intracellular)
   Genes: MetaCyc_GI6A_3298_MONOMER or MetaCyc_GI6A_3998_MONOMER
   KEGG R00651

596. RXN-14007
   1-methylthio-xylulose 5-phosphate: C6H11O7PS + 2 H(+) <=> 1-deoxy-D-xylulose 5-phosphate(2-) + methanethiol  (intracellular)

597. R07464 (MNXR17318_i)
   4-methyl-5-(2-phosphonatooxyethyl)thiazole(2-) <=> C15815 + 1-deoxy-D-xylulose 5-phosphate(2-) + L-tyrosine zwitterion  (intracellular)
   Genes: Gura_3659
   KEGG R07464

598. R07465 (MNXR17319_i)
   2-iminoacetate + C15815 + L-tyrosine zwitterion <=> 4-methyl-5-(2-phosphonatooxyethyl)thiazole(2-)  (intracellular)
   Genes: Gura_3659
   KEGG R07465

599. MNXR61742_i, EC 3.4.11.15, 3.4.11.20, 3.4.11.21, 3.4.11.3, 3.4.11.6, 3.4.18.1, 3.4.21.-, 3.4.21.1, 3.4.21.10, 3.4.21.100, 3.4.21.102, 3.4.21.103, 3.4.21.106, 3.4.21.107, 3.4.21.108, 3.4.21.109, 3.4.21.112, 3.4.21.117, 3.4.21.118, 3.4.21.12, 3.4.21.19, 3.4.21.2, 3.4.21.20, 3.4.21.25, 3.4.21.26, 3.4.21.3, 3.4.21.34, 3.4.21.35, 3.4.21.36, 3.4.21.37, 3.4.21.39, 3.4.21.4, 3.4.21.48, 3.4.21.49, 3.4.21.50, 3.4.21.53, 3.4.21.57, 3.4.21.59, 3.4.21.61, 3.4.21.62, 3.4.21.63, 3.4.21.64, 3.4.21.65, 3.4.21.66, 3.4.21.67, 3.4.21.70, 3.4.21.71, 3.4.21.76, 3.4.21.78, 3.4.21.79, 3.4.21.80, 3.4.21.81, 3.4.21.82, 3.4.21.90, 3.4.21.91, 3.4.21.92, 3.4.21.93, 3.4.21.94, 3.4.21.96, 3.4.21.97, 3.4.21.99, 3.4.22.1, 3.4.22.10, 3.4.22.15, 3.4.22.16, 3.4.22.2, 3.4.22.25, 3.4.22.27, 3.4.22.3, 3.4.22.30, 3.4.22.31, 3.4.22.32, 3.4.22.33, 3.4.22.34, 3.4.22.35, 3.4.22.37, 3.4.22.38, 3.4.22.39, 3.4.22.41, 3.4.22.42, 3.4.22.43, 3.4.22.44, 3.4.22.46, 3.4.22.47, 3.4.22.48, 3.4.22.50, 3.4.22.51, 3.4.22.52, 3.4.22.6, 3.4.22.67, 3.4.22.7, 3.4.22.8, 3.4.23.1, 3.4.23.12, 3.4.23.16, 3.4.23.18, 3.4.23.19, 3.4.23.2, 3.4.23.20, 3.4.23.21, 3.4.23.22, 3.4.23.23, 3.4.23.24, 3.4.23.25, 3.4.23.26, 3.4.23.28, 3.4.23.29, 3.4.23.3, 3.4.23.30, 3.4.23.31, 3.4.23.32, 3.4.23.34, 3.4.23.40, 3.4.23.41, 3.4.23.42, 3.4.23.44, 3.4.23.47, 3.4.23.49, 3.4.23.5, 3.4.24.1, 3.4.24.11, 3.4.24.12, 3.4.24.15, 3.4.24.17, 3.4.24.18, 3.4.24.20, 3.4.24.21, 3.4.24.22, 3.4.24.23, 3.4.24.24, 3.4.24.25, 3.4.24.26, 3.4.24.27, 3.4.24.28, 3.4.24.29, 3.4.24.30, 3.4.24.31, 3.4.24.33, 3.4.24.34, 3.4.24.35, 3.4.24.36, 3.4.24.37, 3.4.24.38, 3.4.24.39, 3.4.24.40, 3.4.24.41, 3.4.24.42, 3.4.24.43, 3.4.24.44, 3.4.24.45, 3.4.24.46, 3.4.24.47, 3.4.24.48, 3.4.24.49, 3.4.24.50, 3.4.24.51, 3.4.24.52, 3.4.24.53, 3.4.24.54, 3.4.24.6, 3.4.24.60, 3.4.24.61, 3.4.24.62, 3.4.24.63, 3.4.24.65, 3.4.24.66, 3.4.24.67, 3.4.24.69, 3.4.24.72, 3.4.24.73, 3.4.24.74, 3.4.24.78, 3.4.24.81, 3.4.24.83, 3.4.24.85, 3.4.25.1, 5.3.4.1
   protein polypeptide chain <=> a peptide  (intracellular)
   Genes: MetaCyc_GI6A_1521_MONOMER or MetaCyc_GI6A_1959_MONOMER or MetaCyc_GI6A_700_MONOMER or MetaCyc_GI6A_1266_MONOMER or MetaCyc_GI6A_1938_MONOMER or MetaCyc_GI6A_1936_MONOMER or MetaCyc_GI6A_888_MONOMER or MetaCyc_GI6A_4351_MONOMER

600. MNXR61757_i, EC 3.4.14.5
   H2O + polypeptide <=> a peptide + dipeptide  (intracellular)
   Genes: MetaCyc_GI6A_1645_MONOMER

601. MNXR61786_i, EC 3.4.21.89
   H2O + a peptide with a leader sequence <=> a leader sequence + a peptide  (intracellular)
   Genes: MetaCyc_GI6A_2542_MONOMER or MetaCyc_GI6A_3551_MONOMER

602. MNXR61806_i, EC 3.4.24.32, 3.5.1.28
   H2O + peptidoglycan <=> N-acetylmuramate + a peptide  (intracellular)
   Genes: MetaCyc_GI6A_2422_MONOMER

603. MNXR61809_i, EC 3.4.24.57
   H2O + a O-sialoglycoprotein <=> a peptide  (intracellular)
   Genes: MetaCyc_GI6A_2347_MONOMER

604. MNXR61739_i, EC 3.4.11.1, 3.4.11.14, 3.4.11.16, 3.4.11.9, 3.4.16.5, 3.4.17.1, 3.4.17.18, 3.4.17.19
   H2O + a peptide <=> an L-amino acid + a peptide  (intracellular)
   Genes: MetaCyc_GI6A_3691_MONOMER or MetaCyc_GI6A_4307_MONOMER

605. MNXR62447_i, EC 3.4.24.84
   a peptide + a protein c-terminal S-farnesyl-L-cysteine <=> a protein S-farnesyl-L-cysteine  (intracellular)
   Genes: MetaCyc_GI6A_680_MONOMER

606. rubredoxin:superoxide oxidoreductase (MNXR19249_i), EC 1.15.1.2
   2 H(+) + superoxide + a reduced rubredoxin <=> hydrogen peroxide + an oxidized rubredoxin  (intracellular)
   Genes: MetaCyc_GI6A_2551_MONOMER
   KEGG R05743

607. MNXR62672_i, EC 2.3.1.176
   CoA + 3,24-dioxocholest-4-en-26-oyl-CoA <=> 3-oxochol-4-en-24-oyl-CoA + propanoyl-CoA  (intracellular)
   Genes: MetaCyc_GI6A_1613_MONOMER

608. MNXR62028_i, EC 2.3.1.9
   CoA + 2-methylacetoacetyl-CoA(4-) <=> acetyl-CoA(4-) + propanoyl-CoA  (intracellular)
   Genes: MetaCyc_GI6A_3086_MONOMER

609. MNXR63875_i, EC 6.4.1.2
   a biotinylated [BCCP dimer] + malonyl-CoA <=> a carboxylated-biotinylated [BCCP dimer] + acetyl-CoA(4-)  (intracellular)

610. (E)-Glutaconate CoA-transferase (MNXR8462_i), EC 2.8.3.12
   acetate + trans-glutaconyl-CoA <=> acetyl-CoA(4-) + (E)-glutaconate(2-)  (intracellular)
   Genes: MetaCyc_GI6A_3077_MONOMER or MetaCyc_GI6A_3078_MONOMER
   KEGG R03884

611. MNXR22346_i, EC 3.1.2.-
   H2O + 3-[(3aS,4S,5R,7aS)-5-hydroxy-7a-methyl-1-oxo-octahydro-1H-inden-4-yl]-3-oxopropanoyl-CoA <=> H(+) + 3-[(3aS,4S,5R,7aS)-5-hydroxy-7a-methyl-1-oxo-octahydro-1H-indene-4-carboxylate + acetyl-CoA(4-)  (intracellular)

612. MNXR58194_i, EC 2.8.3.12
   3 H(+) + acetate + 2-Hydroxyglutaryl-CoA <=> 4 H(+) + acetyl-CoA(4-) + (R)-2-hydroxyglutarate  (intracellular)
   Genes: MetaCyc_GI6A_3077_MONOMER or MetaCyc_GI6A_3078_MONOMER

613. R02508 (MNXR15065_i), EC 2.5.1.48
   H(+) + succinate(2-) + cystathionine <=> L-cysteine zwitterion + O-succinyl-L-homoserinate(1-)  (intracellular)
   Genes: Gura_3858
   KEGG R02508

614. MNXR21031_i
   (5-hydroxyindol-3-yl)acetaldehyde + L-cysteine zwitterion <=> 5-hydroxyindole thiazolidine carboxylate + H2O  (intracellular)

615. MNXR61980_i, EC 2.3.1.46
   CoA + O-succinyl-L-homoserinate(1-) <=> L-homoserine zwitterion + succinyl-CoA  (intracellular)

616. MNXR61630_i, EC 2.8.3.5
   3-oxo monocarboxylic acid + succinyl-CoA <=> 3-oxo-fatty acyl-CoA(4-) + succinate(2-)  (intracellular)
   Genes: MetaCyc_GI6A_4414_MONOMER or MetaCyc_GI6A_4415_MONOMER

617. MNXR64187_i, EC 6.2.1.5
   ADP + phosphate + succinyl-CoA <=> CoA + succinate(2-) + ATP  (intracellular)
   Genes: MetaCyc_GI6A_158_MONOMER or MetaCyc_GI6A_3535_MONOMER or MetaCyc_GI6A_4054_MONOMER or MetaCyc_GI6A_4407_MONOMER or MetaCyc_GI6A_157_MONOMER or MetaCyc_GI6A_3536_MONOMER or MetaCyc_GI6A_4053_MONOMER or MetaCyc_GI6A_4408_MONOMER

618. MNXR64188_i, EC 6.2.1.4
   H(+) + CoA + succinate(2-) + GTP <=> GDP(2-) + phosphate + succinyl-CoA  (intracellular)
   Genes: MetaCyc_GI6A_158_MONOMER or MetaCyc_GI6A_3535_MONOMER or MetaCyc_GI6A_4054_MONOMER or MetaCyc_GI6A_4407_MONOMER

619. MNXR62033_i, EC 5.4.99.2
   (R)-methylmalonyl-CoA <=> succinyl-CoA  (intracellular)
   Genes: MetaCyc_GI6A_661_MONOMER or MetaCyc_GI6A_1362_MONOMER or MetaCyc_GI6A_3531_MONOMER

620. MNXR61879_i, EC 2.3.1.109
   H(+) + CoA + N(2)-(3-carboxylatopropionyl)-L-arginine(1-) <=> L-argininium(1+) + succinyl-CoA  (intracellular)

621. MNXR61591_i, EC 2.4.1.83
   H(+) + a dolichyl phosphate + GDP-alpha-D-mannose <=> GDP(2-) + a dolichyl β-D-mannosyl phosphate  (intracellular)
   Genes: MetaCyc_GI6A_1943_MONOMER

622. Itaconate:CoA ligase (GDP-forming) (MNXR55661_i), EC 6.2.1.4
   H(+) + CoA + itaconate(2-) + GTP <=> itaconyl-CoA(5-) + GDP(2-) + phosphate  (intracellular)
   Genes: MetaCyc_GI6A_158_MONOMER or MetaCyc_GI6A_3535_MONOMER or MetaCyc_GI6A_4054_MONOMER or MetaCyc_GI6A_4407_MONOMER
   KEGG R02405

623. MNXR55552_i, EC 2.7.6.5
   H(+) + guanosine 3',5'-bis(diphosphate) + AMP <=> ATP + GDP(2-)  (intracellular)
   Genes: MetaCyc_GI6A_3204_MONOMER

624. MNXR63988_i, EC 1.17.4.-
   H2O + dGDP + an oxidized NrdH glutaredoxin-like protein <=> GDP(2-) + a reduced NrdH glutaredoxin-like protein  (intracellular)

625. MNXR63987_i, EC 1.17.4.-
   H2O + dADP + an oxidized NrdH glutaredoxin-like protein <=> ADP + a reduced NrdH glutaredoxin-like protein  (intracellular)

626. MNXR62119_i, EC 1.17.4.-
   CDP + an oxidized NrdH glutaredoxin-like protein <=> H2O + dCDP + a reduced NrdH glutaredoxin-like protein  (intracellular)

627. MNXR63986_i, EC 1.17.4.-
   UDP + a reduced NrdH glutaredoxin-like protein <=> H2O + dUDP + an oxidized NrdH glutaredoxin-like protein  (intracellular)

628. MNXR10776_i, EC 3.1.1.13, 3.1.1.2, 3.1.1.3
   H(+) + butyrate + 1,2-dibutyrin <=> tributyrin + H2O  (intracellular)
   Genes: MetaCyc_GI6A_4254_MONOMER

629. MNXR62024_i, EC 1.3.8.-
   H(+) + isobutyryl-CoA + FAD <=> H(+) + FADH2 + methylacrylyl-CoA  (intracellular)
   Genes: MetaCyc_GI6A_3083_MONOMER

630. MNXR62029_i, EC 4.2.1.17
   H2O + methylacrylyl-CoA <=> 3-hydroxy-2-methylpropanoyl-CoA(4-)  (intracellular)
   Genes: MetaCyc_GI6A_1619_MONOMER or MetaCyc_GI6A_3084_MONOMER